D-Alanine metabolism in Mycobacterium parascrofulaceum ATCC BAA-614
Subsystem of 525368.3 (emmamglass/ProbioticsAndWomensHealth), a genome-scale metabolic model of Mycobacterium parascrofulaceum ATCC BAA-614. It holds 3 reactions and 5 genes.
The model file names no subsystems; reactions are grouped by the subsystem or pathway that their identifiers have in BiGG, VMH, KEGG or MetaCyc, so a group may be only a fragment of its pathway.
Identifiers like rrs:RoseRS_2559 are KEGG genes, often of other species, which seem to stand in for this genome's matching genes.

reaction | equation | compartment | EC | gene rule | PMID
rxn38030_c: ALAR | L-Alanine <-> D-Alanine | cytosol | 5.1.1.1 | rrs:RoseRS_2559 or cbq:AL705_02610 or mmm:W7S_21280 | -
rxn06227_c: D-Alanine:poly(ribitol phosphate) ligase (AMP-forming) | (Ribitol phosphate)n + ATP + D-Alanine <-> O-D-Alanyl-poly(ribitol phosphate) + PPi + AMP + H+ | cytosol | 6.1.1.13 | mxe:MYXE_01120 | -
rxn38070_c: ALAALAr | ATP + 2 D-Alanine -> ADP + Phosphate + H+ + Ala-Ala | cytosol | 6.3.2.4 | mmm:W7S_18265 | -

Genes: rrs:RoseRS_2559, cbq:AL705_02610, mmm:W7S_21280, mxe:MYXE_01120, mmm:W7S_18265